LPlantarum (Anna-cell/mimeco): L-methionine degradation III
Organism: an organism or community that the file does not name
18 reactions and 19 genes.

- H+ + Pyruvate + TPP => CO2 + 2-Hydroxyethyl-ThPP in the cytosol. pyruvate:thiamin diphosphate acetaldehydetransferase (decarboxylating) (EC 2.2.1.6, 4.1.3.18), encoded by WP_003639044.1 and (WP_003641101.1 or WP_003642936.1 or WP_003644083.1 or WP_063491211.1) and WP_022638187.1. KEGG R00014; MetaNetX MNXR102428.
- NAD + Ethanol <=> H+ + NADH + Acetaldehyde in the cytosol. Ethanol:NAD+ oxidoreductase (EC 1.1.1.1), encoded by WP_022638376.1. KEGG R00754; MetaNetX MNXR95725.
- NAD + Glycerol <=> H+ + NADH + D-Glyceraldehyde in the cytosol. Glycerol:NAD+ oxidoreductase (EC 1.1.1.1), encoded by WP_003642161.1 or WP_003642162.1 or WP_003642522.1 or WP_003643430.1 or WP_003643521.1 or WP_013355859.1 or WP_013355876.1 or WP_022638376.1 or WP_022638522.1. KEGG R01036; MetaNetX MNXR95709.
- NAD + Retinol <=> H+ + NADH + Retinal in the cytosol. Retinol:NAD+ oxidoreductase (EC 1.1.1.1), encoded by WP_003644332.1 or WP_013355178.1 or WP_022638376.1. KEGG R02124; MetaNetX MNXR103439.
- H+ + NADH + Propanal <=> NAD + Optal in the cytosol. Propane-1,3-diol:NAD+ 1-oxidoreductase (EC 1.1.1.1), encoded by WP_003644879.1 or WP_022638376.1. KEGG R02377; MetaNetX MNXR95727.
- NAD + 2-phenylethanol <=> H+ + NADH + alpha-Tolualdehyde in the cytosol. Phenylethylalcohol:NAD+ oxidoreductase (EC 1.1.1.1), encoded by WP_003642307.1 or WP_022638376.1. KEGG R02611; MetaNetX MNXR95722.
- NAD + Tyrosol <=> H+ + NADH + 4-Hydroxyphenylacetaldehyde in the cytosol. 4-Hydroxyphenylethanol:NAD+ oxidoreductase (EC 1.1.1.1), encoded by WP_003642307.1 or WP_022638376.1. KEGG R04304; MetaNetX MNXR108795.
- NAD + 5beta-Cholestane-3alpha,7alpha,26-triol <=> H+ + NADH + 3alpha,7alpha-Dihydroxy-5beta-cholestan-26-al in the cytosol. rxn03282 (EC 1.1.1.1), encoded by WP_022638376.1. KEGG R04805; MetaNetX MNXR109129.
- NAD + 3,4-Dihydroxyphenylethyleneglycol <=> H+ + NADH + 3,4-Dihydroxymandelaldehyde in the cytosol. 3,4-Dihydroxyphenylethyleneglycol:NAD+ oxidoreductase (EC 1.1.1.1), encoded by WP_022638376.1. KEGG R04880; MetaNetX MNXR94833.
- NAD + Isoamyl alcohol <=> H+ + NADH + 3-Methylbutanal in the cytosol. 3-Methylbutanol:NAD(P) oxidoreductase (EC 1.1.1.1), encoded by WP_022638376.1. MetaNetX MNXR95720.
- NAD + 1-Naphthalenemethanol <=> H+ + NADH + 1-Naphthaldehyde in the cytosol. 1-hydroxymethylnaphthalene:NAD+ oxidoreductase (EC 1.1.1.1), encoded by WP_022638376.1. KEGG R06917; MetaNetX MNXR110642.
- NAD + (2-Naphthyl)methanol <=> H+ + NADH + 2-Naphthaldehyde in the cytosol. (2-naphthyl)methanol:NAD+ oxidoreductase (EC 1.1.1.1), encoded by WP_022638376.1. KEGG R06927; MetaNetX MNXR110652.
- H+ + NADH + Chloral hydrate => H2O + NAD + Trichloroethanol in the cytosol. Trichloroethanol:NAD+ oxidoreductase (EC 1.1.1.1), encoded by WP_022638376.1. KEGG R07105; MetaNetX MNXR110813.
- H+ + NADH + Aldophosphamide <=> NAD + Alcophosphamide in the cytosol. alcophosphamide:NAD+ oxidoreductase (EC 1.1.1.1), encoded by WP_022638376.1. KEGG R08281; MetaNetX MNXR111836.
- NAD + 2-Phenyl-1,3-propanediol monocarbamate <=> H+ + NADH + 3-Carbamoyl-2-phenylpropionaldehyde in the cytosol. 2-phenyl-1,3-propanediol monocarbamate:NAD+ oxidoreductase (EC 1.1.1.1), encoded by WP_022638376.1. KEGG R08306; MetaNetX MNXR111858.
- NAD + 4-Hydroxy-5-phenyltetrahydro-1,3-oxazin-2-one <=> H+ + NADH + 5-Phenyl-1,3-oxazinane-2,4-dione in the cytosol. 4-hydroxy-5-phenyltetrahydro-1,3-oxazin-2-one:NAD+ oxidoreductase (EC 1.1.1.1), encoded by WP_022638376.1. KEGG R08310; MetaNetX MNXR111862.
- NAD + trans-3-Chloro-2-propene-1-ol <=> H+ + NADH + 3-Chloroallyl aldehyde in the cytosol. trans-3-Chloro-2-propene-1-ol:NAD+ oxidoreductase (EC 1.1.1.1), encoded by WP_022638376.1. KEGG R05233; MetaNetX MNXR109409.
- NAD + cis-3-Chloro-2-propene-1-ol <=> H+ + NADH + cis-3-Chloroallyl aldehyde in the cytosol. cis-3-Chloro-2-propene-1-ol:NAD+ oxidoreductase (EC 1.1.1.1), encoded by WP_022638376.1. KEGG R05234; MetaNetX MNXR109410.

Genes: WP_003639044.1, WP_003641101.1, WP_003642936.1, WP_003644083.1, WP_063491211.1, WP_022638187.1, WP_022638376.1, WP_003642161.1, WP_003642162.1, WP_003642522.1, WP_003643430.1, WP_003643521.1, WP_013355859.1, WP_013355876.1, WP_022638522.1, WP_003644332.1, WP_013355178.1, WP_003644879.1, WP_003642307.1